Bacteroides_thetaiotaomicron_VPI_5482.mat&Lactobacillus_plantarum_JDM1.mat (Aruldoss-Immanuel/Community_model): Hyaluronan metabolism
Organism: Bacteroides thetaiotaomicron
3 reactions.

- H2O + hyaluronan → D-glucuronate + hyaluronan degradation product 1 in the e org1. beta-glucuronidase, hyaluronan degradation, no gene assigned.
- H2O + hyaluronan degradation product 1 → N-acetyl-D-glucosamine + hyaluronan biosynthesis, precursor 1 in the e org1. beta-N-acetylhexosaminidase, hyaluronan degradation, no gene assigned.
- 2 H2O + hyaluronan biosynthesis, precursor 1 → N-acetyl-D-glucosamine + D-glucuronate in the e org1. beta-glucuronidase, hyaluronan degradation, no gene assigned.